One subsystem of EMBL GEMs Spiroplasma culicicola AES 1, a genome-scale metabolic model of Spiroplasma culicicola AES 1: 6 reactions and 3 genes.
The model file names no subsystems; reactions are grouped by the subsystem or pathway that their identifiers have in BiGG, VMH, KEGG or MetaCyc, so a group may be only a fragment of its pathway.

- ATP + Formate + 5,6,7,8-Tetrahydrofolate -> 10-Formyltetrahydrofolate + ADP + Phosphate in the cytosol. Formate-tetrahydrofolate ligase (EC 6.3.4.3), encoded by WP_025362770.1 or WP_038647991.1.
- H2O + 5,10-Methenyltetrahydrofolate <-> 10-Formyltetrahydrofolate + H+ in the cytosol. Methenyltetrahydrofolate cyclohydrolase (EC 3.5.4.9), encoded by WP_025362770.1 or WP_038647991.1.
- 5,10-Methylenetetrahydrofolate + NADP+ <-> 5,10-Methenyltetrahydrofolate + NADPH in the cytosol. Methylenetetrahydrofolate dehydrogenase (NADP) (EC 1.5.1.5), encoded by WP_025362770.1.
- 5,10-Methylenetetrahydrofolate + NAD+ -> 5,10-Methenyltetrahydrofolate + NADH in the cytosol. Methylenetetrahydrofolate dehydrogenase  NAD (EC 1.5.1.15), encoded by WP_025362770.1.
- 7,8-Dihydrofolate + NADP+ <-> NADPH + Folate in the cytosol. Dihydrofolate reductase, encoded by WP_025363328.1.
- NADPH + Folate -> 7,8-Dihydrofolate + NADP+ in the cytosol. Folate reductase (EC 1.5.1.3), encoded by WP_025363328.1.

Genes: WP_025363328.1, WP_025362770.1, WP_038647991.1

Subsystem: Folate Metabolism